A KEGG organism pathway
Organism: Thermococcus sp. AM4 (Prokaryotes > Archaea > Methanobacteriota > Thermococcus)
Projected from a reference pathway through KEGG orthologs, so not all of it need apply to this organism.

[Reactions]
  1D-myo-Inositol 3-phosphate => myo-Inositol. 1D-myo-Inositol 3-phosphate + H2O <=> myo-Inositol + Orthophosphate (R01187, EC 3.1.3.25). Catalysed by myo-inositol-1(or 4)-monophosphatase: TAM4_1800.
  Inositol 1-phosphate => myo-Inositol. Inositol 1-phosphate + H2O <=> myo-Inositol + Orthophosphate (R01185, EC 3.1.3.25). Catalysed by myo-inositol-1(or 4)-monophosphatase: TAM4_1800.
  Glycerone phosphate => D-Glyceraldehyde 3-phosphate. D-Glyceraldehyde 3-phosphate <=> Glycerone phosphate (R01015, EC 5.3.1.1). Catalysed by triosephosphate isomerase (TIM): TAM4_1330.
  1D-myo-Inositol 3-phosphate => CDP-1L-myo-inositol. CTP + 1D-myo-Inositol 3-phosphate <=> Diphosphate + CDP-1L-myo-inositol (R09669, EC 2.7.7.74). Catalysed by 1L-myo-inositol 1-phosphate cytidylyltransferase / CDP-L-myo-inositol myo-inositolphosphotransferase: TAM4_5.
  CDP-1L-myo-inositol + 1D-myo-Inositol 3-phosphate => Bis(1L-myo-inositol)-3,1'-phosphate 1-phosphate. CDP-1L-myo-inositol + 1D-myo-Inositol 3-phosphate <=> CMP + Bis(1L-myo-inositol)-3,1'-phosphate 1-phosphate (R09670, EC 2.7.8.34). Catalysed by 1L-myo-inositol 1-phosphate cytidylyltransferase / CDP-L-myo-inositol myo-inositolphosphotransferase: TAM4_5.
  myo-Inositol 4-phosphate => myo-Inositol. myo-Inositol 4-phosphate + H2O <=> myo-Inositol + Orthophosphate (R01186, EC 3.1.3.25). Catalysed by myo-inositol-1(or 4)-monophosphatase: TAM4_1800.
  D-Glucose 6-phosphate <=> 1D-myo-Inositol 3-phosphate (R07324, EC 5.5.1.4). Catalysed by myo-inositol-1-phosphate synthase: TAM4_329.

This pathway is Inositol phosphate metabolism - Thermococcus sp. AM4.
KEGG pathway tha00562
Class: Metabolism > Carbohydrate metabolism
